One subsystem of AGORA2 Streptococcus mutans 1SM1, a genome-scale metabolic model of Streptococcus mutans 1SM1, version 2.01: 5 reactions and 8 genes.

- L-cysteinylglycine + H2O → L-cysteine + Glycine in the cytosol. Alanyl Aminopeptidase (Cys-Gly) (EC 3.4.11.1, 3.4.11.2, 3.4.11.23, 3.4.13.-, 3.4.13.18), encoded by (I6L88_RS01955 [WP_002264842.1] or SMU21_RS03975) or SMU21_RS05505 or SMU21_RS01760. Rhea 28786; KEGG R00899; MetaNetX MNXR95828.
- ATP + L-cysteine + L-glutamate → ADP + gamma-L-Glutamyl-L-cysteine + H+ + phosphate in the cytosol. Gamma-Glutamylcysteine Synthetase (EC 6.3.2.2), encoded by SMU21_RS07110. Rhea 13288; KEGG R00894; MetaNetX MNXR100074.
- ATP + gamma-L-Glutamyl-L-cysteine + Glycine → ADP + Reduced glutathione + H+ + phosphate in the cytosol. Glutathione Synthetase (EC 6.3.2.3), encoded by SMU21_RS07110. Rhea 13560; KEGG R00497; MetaNetX MNXR100450.
- 2 Reduced glutathione + NADP+ ⇌ Oxidized glutathione + H+ + NADPH in the cytosol. glutathione disulfide reductase (EC 1.8.1.7), encoded by SMU21_RS06725 or WP_002272130.1. MetaNetX MNXR2826.
- N1,N8-Bis(glutathionyl)spermidine + Hydroperoxide ⇌ H2O + ROH + Trypanothione disulfide in the cytosol. trypanothione:hydroperoxide oxidoreductase, encoded by WP_002271960.1.

Genes: I6L88_RS01955, SMU21_RS03975, SMU21_RS05505, SMU21_RS01760, SMU21_RS07110, SMU21_RS06725, WP_002272130.1, WP_002271960.1

Subsystem: Glutathione metabolism